A KEGG organism pathway
Organism: Selenomonas sp. TAMA-11512 (Prokaryotes > Bacteria > other Bacillota > Selenomonas)
The steps and any description are KEGG's general ones. This genome's genes are matched to them by orthology.
Only part of this genome's gene assignments is listed here.

Reaction sequence 1:
(1) Uroporphyrinogen III => Precorrin 2. 2 S-Adenosyl-L-methionine + Uroporphyrinogen III <=> 2 S-Adenosyl-L-homocysteine + Precorrin 2 (R03194, EC 2.1.1.107). Catalysed by uroporphyrinogen III methyltransferase / synthase: cobA (TAMA11512_19190).
(2) Precorrin 2 => Sirohydrochlorin. Precorrin 2 + NAD+ <=> Sirohydrochlorin + NADH + H+ (R03947, EC 1.3.1.76). Catalysed by precorrin-2 dehydrogenase: TAMA11512_19220.
(3) Sirohydrochlorin => Cobalt-sirohydrochlorin. Sirohydrochlorin + Cobalt ion <=> Cobalt-sirohydrochlorin + 2 H+ (R05807, EC 4.99.1.3). Catalysed by sirohydrochlorin cobaltochelatase: TAMA11512_07950, TAMA11512_13880.
(4) Cobalt-sirohydrochlorin => Cobalt-factor III. Cobalt-sirohydrochlorin + S-Adenosyl-L-methionine <=> Cobalt-factor III + S-Adenosyl-L-homocysteine (R05808, EC 2.1.1.151). Catalysed by precorrin-2/cobalt-factor-2 C20-methyltransferase: TAMA11512_13850.
(5) Cobalt-factor III => Cobalt-precorrin 4. S-Adenosyl-L-methionine + Cobalt-factor III + Reduced acceptor <=> S-Adenosyl-L-homocysteine + Cobalt-precorrin 4 + Acceptor (R11580, EC 2.1.1.272). Catalysed by precorrin-3B C17-methyltransferase / cobalt-factor III methyltransferase: cobJ (TAMA11512_14900).
(6) Cobalt-precorrin 4 => Cobalt-precorrin 5A. Cobalt-precorrin 4 + S-Adenosyl-L-methionine <=> Cobalt-precorrin 5A + S-Adenosyl-L-homocysteine (R05810, EC 2.1.1.271). Catalysed by precorrin-4/cobalt-precorrin-4 C11-methyltransferase: cobM (TAMA11512_14920).
(7) Cobalt-precorrin 5A => Cobalt-precorrin 5B. Cobalt-precorrin 5A + H2O <=> Cobalt-precorrin 5B + Acetaldehyde (R07772, EC 3.7.1.12). Catalysed by cobalt-precorrin 5A hydrolase: TAMA11512_14910.
(8) Cobalt-precorrin 5B => Cobalt-precorrin 6. Cobalt-precorrin 5B + S-Adenosyl-L-methionine <=> Cobalt-precorrin 6 + S-Adenosyl-L-homocysteine (R07773, EC 2.1.1.195). Catalysed by cobalt-precorrin-5B (C1)-methyltransferase: cbiD (TAMA11512_14950).
(9) Cobalt-precorrin 6 => Cobalt-dihydro-precorrin 6. Cobalt-precorrin 6 + NADH + H+ <=> Cobalt-dihydro-precorrin 6 + NAD+ (R05812, EC 1.3.1.106). Catalysed by precorrin-6A/cobalt-precorrin-6A reductase: cobK (TAMA11512_14890).
(10) Cobalt-dihydro-precorrin 6 => Cobalt-precorrin 7. Cobalt-dihydro-precorrin 6 + S-Adenosyl-L-methionine <=> Cobalt-precorrin 7 + S-Adenosyl-L-homocysteine + CO2 (R07774, EC 2.1.1.196). Catalysed by cobalt-precorrin-6B (C15)-methyltransferase: TAMA11512_14930.
(11) Cobalt-precorrin 7 => Cobalt-precorrin 8. Cobalt-precorrin 7 + S-Adenosyl-L-methionine <=> Cobalt-precorrin 8 + S-Adenosyl-L-homocysteine (R07775, EC 2.1.1.289). Catalysed by cobalt-precorrin-7 (C5)-methyltransferase: cbiE (TAMA11512_14940).
(12) Cobalt-precorrin 8 <=> Cobyrinate (R05814, EC 5.4.99.60). Catalysed by precorrin-8X/cobalt-precorrin-8 methylmutase: TAMA11512_14880.
(13) Cobyrinate => Cob(II)yrinate a,c diamide. Cobyrinate + 2 L-Glutamine + 2 ATP + 2 H2O <=> Cob(II)yrinate a,c diamide + 2 L-Glutamate + 2 ADP + 2 Orthophosphate (R05815, EC 6.3.5.11). Catalysed by cobyrinic acid a,c-diamide synthase: TAMA11512_14870.

Reaction sequence 2:
(1) UMP <=> UDP. ATP + UMP <=> ADP + UDP (R00158, EC 2.7.4.22). Catalysed by uridylate kinase: pyrH (TAMA11512_09510).
(2) UDP <=> UTP. ATP + UDP <=> ADP + UTP (R00156, EC 2.7.4.6). Catalysed by nucleoside-diphosphate kinase: ndk (TAMA11512_14520).
(3) UTP => CTP. ATP + UTP + Ammonia <=> ADP + Orthophosphate + CTP (R00571, EC 6.3.4.2). Catalysed by CTP synthase: TAMA11512_06140. Alternatively: ATP + UTP + L-Glutamine + H2O <=> ADP + Orthophosphate + CTP + L-Glutamate (R00573, EC 6.3.4.2). Catalysed by CTP synthase: TAMA11512_06140.
(4) CTP <=> CDP. ATP + CDP <=> ADP + CTP (R00570, EC 2.7.4.6). Catalysed by nucleoside-diphosphate kinase: ndk.

Reaction sequence 3:
(1) Pantothenate => D-4'-Phosphopantothenate. ATP + Pantothenate <=> ADP + D-4'-Phosphopantothenate (R03018, EC 2.7.1.33). Catalysed by type III pantothenate kinase: TAMA11512_06880.
(2) D-4'-Phosphopantothenate => (R)-4'-Phosphopantothenoyl-L-cysteine. CTP + D-4'-Phosphopantothenate + L-Cysteine <=> CMP + Diphosphate + (R)-4'-Phosphopantothenoyl-L-cysteine (R04231, EC 6.3.2.5). Catalysed by phosphopantothenoylcysteine decarboxylase / phosphopantothenate---cysteine ligase: coaBC (TAMA11512_07190).
(3) (R)-4'-Phosphopantothenoyl-L-cysteine => Pantetheine 4'-phosphate. (R)-4'-Phosphopantothenoyl-L-cysteine <=> Pantetheine 4'-phosphate + CO2 (R03269, EC 4.1.1.36). Catalysed by phosphopantothenoylcysteine decarboxylase / phosphopantothenate---cysteine ligase: coaBC.
(4) Pantetheine 4'-phosphate => Dephospho-CoA. ATP + Pantetheine 4'-phosphate <=> Diphosphate + Dephospho-CoA (R03035, EC 2.7.7.3). Catalysed by pantetheine-phosphate adenylyltransferase: coaD (TAMA11512_18720).
(5) Dephospho-CoA => CoA. ATP + Dephospho-CoA <=> ADP + CoA (R00130, EC 2.7.1.24). Catalysed by dephospho-CoA kinase: coaE (TAMA11512_14690).

Reaction sequence 4:
(1) IMP => N6-(1,2-Dicarboxyethyl)-AMP. GTP + IMP + L-Aspartate <=> GDP + Orthophosphate + N6-(1,2-Dicarboxyethyl)-AMP (R01135, EC 6.3.4.4). Catalysed by adenylosuccinate synthase: TAMA11512_03860.
(2) N6-(1,2-Dicarboxyethyl)-AMP => AMP. N6-(1,2-Dicarboxyethyl)-AMP <=> Fumarate + AMP (R01083, EC 4.3.2.2). Catalysed by adenylosuccinate lyase: purB (TAMA11512_03870).
(3) AMP => ADP. ATP + AMP <=> 2 ADP (R00127, EC 2.7.4.3). Catalysed by adenylate kinase: TAMA11512_15990.
(4) ADP => ATP. ATP + NDP <=> ADP + Nucleoside triphosphate (R00331, EC 2.7.4.6). Catalysed by nucleoside-diphosphate kinase: ndk.

Reaction sequence 5:
(1) Tetrahydrofolate => 5,10-Methylenetetrahydrofolate. 5,10-Methylenetetrahydrofolate + Glycine + H2O <=> Tetrahydrofolate + L-Serine (R00945, EC 2.1.2.1). Catalysed by glycine hydroxymethyltransferase: TAMA11512_01570.
(2) 5,10-Methylenetetrahydrofolate <=> 5,10-Methenyltetrahydrofolate. 5,10-Methylenetetrahydrofolate + NADP+ <=> 5,10-Methenyltetrahydrofolate + NADPH (R01220, EC 1.5.1.5). Catalysed by methylenetetrahydrofolate dehydrogenase (NADP+) / methenyltetrahydrofolate cyclohydrolase: folD (TAMA11512_07590).
(3) 5,10-Methenyltetrahydrofolate <=> 10-Formyltetrahydrofolate. 5,10-Methenyltetrahydrofolate + H2O <=> 10-Formyltetrahydrofolate + H+ (R01655, EC 3.5.4.9). Catalysed by methylenetetrahydrofolate dehydrogenase (NADP+) / methenyltetrahydrofolate cyclohydrolase: folD.
(4) 10-Formyltetrahydrofolate => Tetrahydrofolate. Tetrahydrofolate + Formate + ATP <=> ADP + Orthophosphate + 10-Formyltetrahydrofolate (R00943, EC 6.3.4.3). Catalysed by formate--tetrahydrofolate ligase: TAMA11512_07600.

Reaction sequence 6:
(1) Siroheme => 12,18-Didecarboxysiroheme. Siroheme <=> 12,18-Didecarboxysiroheme + 2 CO2 (R12000, EC 4.1.1.111). Catalysed by siroheme decarboxylase: ahbA (TAMA11512_11370), TAMA11512_11380.
(2) 12,18-Didecarboxysiroheme <=> Fe-coproporphyrin III (R12001). Catalysed by Fe-coproporphyrin III synthase: nirJ1 (TAMA11512_16530).
(3) Fe-coproporphyrin III => Heme. Fe-coproporphyrin III + 2 S-Adenosyl-L-methionine <=> Heme + 2 CO2 + 2 5'-Deoxyadenosine + 2 L-Methionine (R12002, EC 1.3.98.6). Catalysed by AdoMet-dependent heme synthase: nirJ2 (TAMA11512_16520).

Reaction sequence 7 (genes listed for only part of it):
(1) GTP => 2,5-Diamino-6-(5-phospho-D-ribosylamino)pyrimidin-4(3H)-one. GTP + 4 H2O <=> Formate + 2,5-Diamino-6-(5-phospho-D-ribosylamino)pyrimidin-4(3H)-one + 2 Orthophosphate (R00425, EC 3.5.4.25). Catalysed by 3,4-dihydroxy 2-butanone 4-phosphate synthase / GTP cyclohydrolase II: TAMA11512_15640.
(2) 2,5-Diamino-6-(5-phospho-D-ribosylamino)pyrimidin-4(3H)-one => 5-Amino-6-(5'-phosphoribosylamino)uracil. 2,5-Diamino-6-(5-phospho-D-ribosylamino)pyrimidin-4(3H)-one + H2O <=> 5-Amino-6-(5'-phosphoribosylamino)uracil + Ammonia (R03459, EC 3.5.4.26). Catalysed by diaminohydroxyphosphoribosylaminopyrimidine deaminase / 5-amino-6-(5-phosphoribosylamino)uracil reductase: ribD (TAMA11512_15660).
(3) 5-Amino-6-(5'-phosphoribosylamino)uracil => 5-Amino-6-(5'-phospho-D-ribitylamino)uracil. 5-Amino-6-(5'-phospho-D-ribitylamino)uracil + NADP+ <=> 5-Amino-6-(5'-phosphoribosylamino)uracil + NADPH + H+ (R03458, EC 1.1.1.193). Catalysed by diaminohydroxyphosphoribosylaminopyrimidine deaminase / 5-amino-6-(5-phosphoribosylamino)uracil reductase: ribD.
(4) 5-Amino-6-(5'-phospho-D-ribitylamino)uracil => 5-Amino-6-(1-D-ribitylamino)uracil. Reaction R07280.
(5) New starting compound: D-Ribulose 5-phosphate => L-3,4-Dihydroxybutan-2-one 4-phosphate. D-Ribulose 5-phosphate <=> L-3,4-Dihydroxybutan-2-one 4-phosphate + Formate (R07281, EC 4.1.99.12). Catalysed by 3,4-dihydroxy 2-butanone 4-phosphate synthase / GTP cyclohydrolase II: TAMA11512_15640.
(6) 5-Amino-6-(1-D-ribitylamino)uracil + L-3,4-Dihydroxybutan-2-one 4-phosphate => 6,7-Dimethyl-8-(D-ribityl)lumazine. 5-Amino-6-(1-D-ribitylamino)uracil + L-3,4-Dihydroxybutan-2-one 4-phosphate <=> 6,7-Dimethyl-8-(D-ribityl)lumazine + 2 H2O + Orthophosphate (R04457, EC 2.5.1.78). Catalysed by 6,7-dimethyl-8-ribityllumazine synthase: ribH (TAMA11512_15630).
(7) 6,7-Dimethyl-8-(D-ribityl)lumazine => Riboflavin. 2 6,7-Dimethyl-8-(D-ribityl)lumazine <=> Riboflavin + 5-Amino-6-(1-D-ribitylamino)uracil (R00066, EC 2.5.1.9). Catalysed by riboflavin synthase: TAMA11512_15650.
(8) Riboflavin => FMN. ATP + Riboflavin <=> ADP + FMN (R00549, EC 2.7.1.26). Catalysed by riboflavin kinase / FMN adenylyltransferase: TAMA11512_10230.
(9) FMN => FAD. ATP + FMN <=> Diphosphate + FAD (R00161, EC 2.7.7.2). Catalysed by riboflavin kinase / FMN adenylyltransferase: TAMA11512_10230.

Reaction sequence 8 (genes listed for only part of it):
(1) Cob(II)yrinate a,c diamide => Adenosyl cobyrinate a,c diamide. 2 ATP + 2 Cob(II)yrinate a,c diamide + [Reduced NADPH---hemoprotein reductase] <=> 2 Triphosphate + 2 Adenosyl cobyrinate a,c diamide + [Oxidized NADPH---hemoprotein reductase] (R12184, EC 2.5.1.17). Catalysed by cob(I)alamin adenosyltransferase: TAMA11512_14510; cob(I)alamin adenosyltransferase: cobO_1 (TAMA11512_06600), cobO_2 (TAMA11512_12390).
(2) Adenosyl cobyrinate a,c diamide => Adenosyl cobyrinate hexaamide. Adenosyl cobyrinate a,c diamide + 4 L-Glutamine + 4 ATP + 4 H2O <=> Adenosyl cobyrinate hexaamide + 4 L-Glutamate + 4 Orthophosphate + 4 ADP (R05225, EC 6.3.5.10). Catalysed by adenosylcobyric acid synthase: TAMA11512_14850.
(3) Adenosyl cobyrinate hexaamide => Adenosyl cobinamide. ATP + Adenosyl cobyrinate hexaamide + (R)-1-Aminopropan-2-ol <=> ADP + Orthophosphate + Adenosyl cobinamide (R07302, EC 6.3.1.10). Catalysed by adenosylcobinamide-phosphate synthase: cbiB (TAMA11512_14840).
(4) Adenosyl cobinamide => Adenosyl cobinamide phosphate. Adenosyl cobinamide + ATP <=> Adenosyl cobinamide phosphate + ADP (R05221, EC 2.7.1.156). Catalysed by adenosylcobinamide kinase / adenosylcobinamide-phosphate guanylyltransferase: cobU (TAMA11512_14860). Alternatively: Adenosyl cobinamide + GTP <=> Adenosyl cobinamide phosphate + GDP (R06558, EC 2.7.1.156). Catalysed by adenosylcobinamide kinase / adenosylcobinamide-phosphate guanylyltransferase: cobU.
  Alternative to steps 3-4: Adenosyl cobyrinate hexaamide => Adenosyl cobinamide phosphate. Adenosyl cobyrinate hexaamide + D-1-Aminopropan-2-ol O-phosphate + ATP <=> Adenosyl cobinamide phosphate + ADP + Orthophosphate (R06529, EC 6.3.1.10). Catalysed by adenosylcobinamide-phosphate synthase: cbiB.
(5) Adenosyl cobinamide phosphate => Adenosine-GDP-cobinamide. Adenosyl cobinamide phosphate + GTP <=> Adenosine-GDP-cobinamide + Diphosphate (R05222, EC 2.7.7.62). Catalysed by adenosylcobinamide kinase / adenosylcobinamide-phosphate guanylyltransferase: cobU.
(6) New starting compound: Dimethylbenzimidazole => N1-(5-Phospho-alpha-D-ribosyl)-5,6-dimethylbenzimidazole. Reaction R04148.
(7) N1-(5-Phospho-alpha-D-ribosyl)-5,6-dimethylbenzimidazole => alpha-Ribazole. Reaction R04594.
(8) Adenosine-GDP-cobinamide + alpha-Ribazole => Cobamide coenzyme. Cobamide coenzyme + GMP <=> Adenosine-GDP-cobinamide + alpha-Ribazole (R05223, EC 2.7.8.26). Catalysed by adenosylcobinamide-GDP ribazoletransferase: cobS (TAMA11512_14830).

Reaction sequence 9 (genes listed for only part of it):
(1) L-Glutamyl-tRNA(Glu) => (S)-4-Amino-5-oxopentanoate. L-Glutamyl-tRNA(Glu) + NADPH + H+ <=> (S)-4-Amino-5-oxopentanoate + tRNA(Glu) + NADP+ (R04109, EC 1.2.1.70). Catalysed by glutamyl-tRNA reductase: hemA (TAMA11512_19210).
(2) (S)-4-Amino-5-oxopentanoate => 5-Aminolevulinate. 5-Aminolevulinate <=> (S)-4-Amino-5-oxopentanoate (R02272, EC 5.4.3.8). Catalysed by glutamate-1-semialdehyde 2,1-aminomutase: TAMA11512_02950, hemL (TAMA11512_20400).
(3) 5-Aminolevulinate => Porphobilinogen. 2 5-Aminolevulinate <=> Porphobilinogen + 2 H2O (R00036, EC 4.2.1.24). Catalysed by porphobilinogen synthase: hemB (TAMA11512_19180).
(4) Porphobilinogen => Hydroxymethylbilane. 4 Porphobilinogen + H2O <=> Hydroxymethylbilane + 4 Ammonia (R00084, EC 2.5.1.61). Catalysed by hydroxymethylbilane synthase: hemC (TAMA11512_19200).
(5) Hydroxymethylbilane => Uroporphyrinogen III. Hydroxymethylbilane <=> Uroporphyrinogen III + H2O (R03165, EC 4.2.1.75). Catalysed by uroporphyrinogen III methyltransferase / synthase: cobA.
(6) Uroporphyrinogen III => Precorrin 2. Reaction R03194 (cobA), as in step 1 of reaction sequence 1.
(7) Precorrin 2 => Sirohydrochlorin. Reaction R03947 (TAMA11512_19220), as in step 2 of reaction sequence 1.
(8) Sirohydrochlorin => Siroheme. Reaction R02864.

Reaction sequence 10 (genes listed for only part of it):
(1) Uroporphyrinogen III => Precorrin 2. Reaction R03194 (cobA), as in step 1 of reaction sequence 1.
(2) Precorrin 2 => Precorrin 3A. S-Adenosyl-L-methionine + Precorrin 2 <=> S-Adenosyl-L-homocysteine + Precorrin 3A + H+ (R03948, EC 2.1.1.130). Catalysed by precorrin-2/cobalt-factor-2 C20-methyltransferase: TAMA11512_13850.
(3) Precorrin 3A => Precorrin 3B. Reaction R05217.
(4) Precorrin 3B => Precorrin 4. S-Adenosyl-L-methionine + Precorrin 3B <=> S-Adenosyl-L-homocysteine + Precorrin 4 (R05180, EC 2.1.1.131). Catalysed by precorrin-3B C17-methyltransferase / cobalt-factor III methyltransferase: cobJ.
(5) Precorrin 4 => Precorrin 5. S-Adenosyl-L-methionine + Precorrin 4 <=> S-Adenosyl-L-homocysteine + Precorrin 5 (R05181, EC 2.1.1.133). Catalysed by precorrin-4/cobalt-precorrin-4 C11-methyltransferase: cobM.
(6) Precorrin 5 => Precorrin 6X. Reaction R05219.
(7) Precorrin 6X => Precorrin 6Y. Precorrin 6Y + NADP+ <=> Precorrin 6X + NADPH + H+ (R05150, EC 1.3.1.54). Catalysed by precorrin-6A/cobalt-precorrin-6A reductase: cobK.
(8) Precorrin 6Y => Precorrin 8X. Reaction R05149.
(9) Precorrin 8X <=> Hydrogenobyrinate (R05177, EC 5.4.99.61). Catalysed by precorrin-8X/cobalt-precorrin-8 methylmutase: TAMA11512_14880.
(10) Hydrogenobyrinate => Hydrogenobyrinate a,c diamide. Hydrogenobyrinate + 2 L-Glutamine + 2 ATP + 2 H2O <=> Hydrogenobyrinate a,c diamide + 2 Orthophosphate + 2 L-Glutamate + 2 ADP (R05224, EC 6.3.5.9). Catalysed by cobyrinic acid a,c-diamide synthase: TAMA11512_14870.
(11) Hydrogenobyrinate a,c diamide => Cob(II)yrinate a,c diamide. Reaction R05227.

Reaction sequence 11:
(1) L-Glutamine => Carbamoyl phosphate. 2 ATP + L-Glutamine + HCO3- + H2O <=> 2 ADP + Orthophosphate + L-Glutamate + Carbamoyl phosphate (R00575, EC 6.3.5.5). Catalysed by carbamoyl-phosphate synthase large subunit: TAMA11512_03000, carB (TAMA11512_14610); carbamoyl-phosphate synthase small subunit: TAMA11512_14620.
(2) Carbamoyl phosphate => N-Carbamoyl-L-aspartate. Carbamoyl phosphate + L-Aspartate <=> Orthophosphate + N-Carbamoyl-L-aspartate (R01397, EC 2.1.3.2). Catalysed by aspartate carbamoyltransferase catalytic subunit: TAMA11512_14640.
(3) N-Carbamoyl-L-aspartate => (S)-Dihydroorotate. (S)-Dihydroorotate + H2O <=> N-Carbamoyl-L-aspartate (R01993, EC 3.5.2.3). Catalysed by dihydroorotase: TAMA11512_14630.
(4) (S)-Dihydroorotate => Orotate. (S)-Dihydroorotate + NAD+ <=> Orotate + H+ + NADH (R01869, EC 1.3.1.14). Catalysed by dihydroorotate dehydrogenase (NAD+) catalytic subunit: TAMA11512_10120.
(5) Orotate + 5-Phospho-alpha-D-ribose 1-diphosphate => Orotidine 5'-phosphate. Orotidine 5'-phosphate + Diphosphate <=> Orotate + 5-Phospho-alpha-D-ribose 1-diphosphate (R01870, EC 2.4.2.10). Catalysed by orotate phosphoribosyltransferase: pyrE (TAMA11512_14590).
(6) Orotidine 5'-phosphate => UMP. Orotidine 5'-phosphate <=> UMP + CO2 (R00965, EC 4.1.1.23). Catalysed by orotidine-5'-phosphate decarboxylase: pyrF (TAMA11512_14600).

Reaction sequence 12 (genes listed for only part of it):
(1) Malonyl-[acyl-carrier protein] => Malonyl-[acp] methyl ester. Reaction R09543.
(2) Malonyl-[acp] methyl ester => 3-Ketoglutaryl-[acp] methyl ester. Malonyl-[acp] methyl ester + Malonyl-[acyl-carrier protein] <=> 3-Ketoglutaryl-[acp] methyl ester + CO2 + Acyl-carrier protein (R10115, EC 2.3.1.179). Catalysed by 3-oxoacyl-[acyl-carrier-protein] synthase II: fabF (TAMA11512_18570).
(3) 3-Ketoglutaryl-[acp] methyl ester => 3-Hydroxyglutaryl-[acp] methyl ester. 3-Ketoglutaryl-[acp] methyl ester + NADPH + H+ <=> 3-Hydroxyglutaryl-[acp] methyl ester + NADP+ (R10116, EC 1.1.1.100). Catalysed by 3-oxoacyl-[acyl-carrier protein] reductase: fabG (TAMA11512_18600).
(4) 3-Hydroxyglutaryl-[acp] methyl ester => Enoylglutaryl-[acp] methyl ester. 3-Hydroxyglutaryl-[acp] methyl ester <=> Enoylglutaryl-[acp] methyl ester + H2O (R10117, EC 4.2.1.59). Catalysed by 3-hydroxyacyl-[acyl-carrier-protein] dehydratase: fabZ (TAMA11512_19740).
(5) Enoylglutaryl-[acp] methyl ester => Glutaryl-[acp] methyl ester. Reaction R10118.
(6) Glutaryl-[acp] methyl ester => 3-Ketopimeloyl-[acp] methyl ester. Glutaryl-[acp] methyl ester + Malonyl-[acyl-carrier protein] <=> 3-Ketopimeloyl-[acp] methyl ester + CO2 + Acyl-carrier protein (R10119, EC 2.3.1.179). Catalysed by 3-oxoacyl-[acyl-carrier-protein] synthase II: fabF.
(7) 3-Ketopimeloyl-[acp] methyl ester => 3-Hydroxypimeloyl-[acp] methyl ester. 3-Ketopimeloyl-[acp] methyl ester + NADPH + H+ <=> 3-Hydroxypimeloyl-[acp] methyl ester + NADP+ (R10120, EC 1.1.1.100). Catalysed by 3-oxoacyl-[acyl-carrier protein] reductase: fabG.
(8) 3-Hydroxypimeloyl-[acp] methyl ester => Enoylpimeloyl-[acp] methyl ester. 3-Hydroxypimeloyl-[acp] methyl ester <=> Enoylpimeloyl-[acp] methyl ester + H2O (R10121, EC 4.2.1.59). Catalysed by 3-hydroxyacyl-[acyl-carrier-protein] dehydratase: fabZ.
(9) Enoylpimeloyl-[acp] methyl ester => Pimeloyl-[acyl-carrier protein] methyl ester. Reaction R10122.
(10) Pimeloyl-[acyl-carrier protein] methyl ester => Pimeloyl-[acyl-carrier protein]. Reaction R09725.

Reaction sequence 13 (genes listed for only part of it):
(1) Chorismate => 3-[(1-Carboxyvinyl)oxy]benzoate. Chorismate <=> 3-[(1-Carboxyvinyl)oxy]benzoate + H2O (R10666, EC 4.2.1.151). Catalysed by chorismate dehydratase: TAMA11512_22560.
(2) 3-[(1-Carboxyvinyl)oxy]benzoate => 6-Amino-6-deoxyfutalosine. S-Adenosyl-L-methionine + 3-[(1-Carboxyvinyl)oxy]benzoate + H2O <=> 6-Amino-6-deoxyfutalosine + L-Methionine + HCO3- (R10667, EC 2.5.1.120). Catalysed by aminodeoxyfutalosine synthase: mqnE_1 (TAMA11512_24340), mqnE_2 (TAMA11512_24350).
(3) 6-Amino-6-deoxyfutalosine => Dehypoxanthine futalosine. Reaction R10668.
(4) Dehypoxanthine futalosine => Cyclic dehypoxanthine futalosine. Dehypoxanthine futalosine + S-Adenosyl-L-methionine <=> Cyclic dehypoxanthine futalosine + 5'-Deoxyadenosine + L-Methionine (R08588, EC 1.21.98.1). Catalysed by cyclic dehypoxanthinyl futalosine synthase: mqnC (TAMA11512_24360).
(5) Cyclic dehypoxanthine futalosine => 1,4-Dihydroxy-6-naphthoate. Reaction R08589.

Further reactions:
  L-Glutamate => L-Glutamyl-tRNA(Glu). tRNA(Glu) + L-Glutamate + ATP <=> L-Glutamyl-tRNA(Glu) + Diphosphate + AMP (R05578, EC 6.1.1.17). Catalysed by glutamyl-tRNA synthetase: gltX (TAMA11512_01340).
  L-Tyrosine => Iminoglycine. L-Tyrosine + S-Adenosyl-L-methionine + Reduced acceptor <=> Iminoglycine + 4-Cresol + 5'-Deoxyadenosine + L-Methionine + Acceptor (R10246, EC 4.1.99.19). Catalysed by 2-iminoacetate synthase: hydG (TAMA11512_05770).
  4-Amino-2-methyl-5-(phosphooxymethyl)pyrimidine => 4-Amino-5-hydroxymethyl-2-methylpyrimidine diphosphate. ATP + 4-Amino-2-methyl-5-(phosphooxymethyl)pyrimidine <=> ADP + 4-Amino-5-hydroxymethyl-2-methylpyrimidine diphosphate (R04509, EC 2.7.4.7). Catalysed by hydroxymethylpyrimidine kinase / phosphomethylpyrimidine kinase / thiamine-phosphate diphosphorylase: thiD (TAMA11512_20770).
  4-Amino-5-hydroxymethyl-2-methylpyrimidine diphosphate + 2-(2-Carboxy-4-methylthiazol-5-yl)ethyl phosphate => Thiamin monophosphate. 4-Amino-5-hydroxymethyl-2-methylpyrimidine diphosphate + 2-(2-Carboxy-4-methylthiazol-5-yl)ethyl phosphate <=> Thiamin monophosphate + Diphosphate + CO2 (R10712, EC 2.5.1.3). Catalysed by thiamine-phosphate pyrophosphorylase: TAMA11512_03750; hydroxymethylpyrimidine kinase / phosphomethylpyrimidine kinase / thiamine-phosphate diphosphorylase: thiD.
  4-Hydroxybenzoate + all-trans-Polyprenyl diphosphate => 4-Hydroxy-3-polyprenylbenzoate. all-trans-Polyprenyl diphosphate + 4-Hydroxybenzoate <=> 4-Hydroxy-3-polyprenylbenzoate + Diphosphate (R05000, EC 2.5.1.39). Catalysed by 4-hydroxybenzoate polyprenyltransferase: ubiA (TAMA11512_07580).
  4-Hydroxy-3-polyprenylbenzoate => 2-Polyprenylphenol. 2-Polyprenylphenol + CO2 <=> 4-Hydroxy-3-polyprenylbenzoate (R04985, EC 4.1.1.98). Catalysed by 4-hydroxy-3-polyprenylbenzoate decarboxylase: TAMA11512_07570; flavin prenyltransferase: TAMA11512_12160.
  Nicotinate D-ribonucleotide => Deamino-NAD+. ATP + Nicotinate D-ribonucleotide <=> Diphosphate + Deamino-NAD+ (R03005, EC 2.7.7.18). Catalysed by nicotinate-nucleotide adenylyltransferase: nadD (TAMA11512_08610).
  Deamino-NAD+ => NAD+. ATP + Deamino-NAD+ + L-Glutamine + H2O <=> AMP + Diphosphate + NAD+ + L-Glutamate (R00257, EC 6.3.5.1). Catalysed by NAD+ synthase (glutamine-hydrolysing): TAMA11512_10720.
  D-Fructose 6-phosphate => D-Mannose 6-phosphate. D-Mannose 6-phosphate <=> D-Fructose 6-phosphate (R00772, EC 5.3.1.8). Catalysed by mannose-6-phosphate isomerase: manA (TAMA11512_03450).
  7,8-Dihydroneopterin => 6-(Hydroxymethyl)-7,8-dihydropterin. 7,8-Dihydroneopterin <=> Glycolaldehyde + 6-(Hydroxymethyl)-7,8-dihydropterin (R03504, EC 4.1.2.25). Catalysed by 7,8-dihydroneopterin aldolase/epimerase/oxygenase: TAMA11512_05990, TAMA11512_19070.
  6-(Hydroxymethyl)-7,8-dihydropterin => Dihydropteroate. 6-(Hydroxymethyl)-7,8-dihydropterin + 4-Aminobenzoate <=> Dihydropteroate + H2O (R03066, EC 2.5.1.15). Catalysed by dihydropteroate synthase: folP (TAMA11512_19080).
  6-Hydroxymethyl-7,8-dihydropterin diphosphate => Dihydropteroate. 6-Hydroxymethyl-7,8-dihydropterin diphosphate + 4-Aminobenzoate <=> Diphosphate + Dihydropteroate (R03067, EC 2.5.1.15). Catalysed by dihydropteroate synthase: folP.
  Dihydropteroate => Dihydrofolate. ATP + Dihydropteroate + L-Glutamate <=> ADP + Orthophosphate + Dihydrofolate (R02237, EC 6.3.2.12, 6.3.2.17). Catalysed by dihydrofolate synthase / folylpolyglutamate synthase: TAMA11512_21030.
  D-Glucose 1-phosphate => UDP-glucose. UTP + D-Glucose 1-phosphate <=> Diphosphate + UDP-glucose (R00289, EC 2.7.7.9). Catalysed by UTP--glucose-1-phosphate uridylyltransferase: galU (TAMA11512_20610).
  UDP-glucose => UDP-glucuronate. UDP-glucose + H2O + 2 NAD+ <=> UDP-glucuronate + 2 NADH + 2 H+ (R00286, EC 1.1.1.22). Catalysed by UDPglucose 6-dehydrogenase: TAMA11512_03080.
  2-Oxo-3-hydroxy-4-phosphobutanoate <=> O-Phospho-4-hydroxy-L-threonine. O-Phospho-4-hydroxy-L-threonine + 2-Oxoglutarate <=> 2-Oxo-3-hydroxy-4-phosphobutanoate + L-Glutamate (R05085, EC 2.6.1.52). Catalysed by phosphoserine aminotransferase: serC (TAMA11512_18350).
  2-Dehydropantoate => (R)-Pantoate. (R)-Pantoate + NADP+ <=> 2-Dehydropantoate + NADPH + H+ (R02472, EC 1.1.1.169). Catalysed by 2-dehydropantoate 2-reductase: TAMA11512_00180.
  Thiamine => Thiamin diphosphate. ATP + Thiamine <=> AMP + Thiamin diphosphate (R00619, EC 2.7.6.2). Catalysed by thiamine pyrophosphokinase: TAMA11512_13400.
  Dethiobiotin => Biotin. Dethiobiotin + Sulfur donor + 2 S-Adenosyl-L-methionine + 2 e- + 2 H+ <=> Biotin + 2 L-Methionine + 2 5'-Deoxyadenosine (R01078, EC 2.8.1.6). Catalysed by biotin synthase: hydE (TAMA11512_04010), bioB (TAMA11512_09890).
  L-Valine <=> 3-Methyl-2-oxobutanoic acid. L-Valine + 2-Oxoglutarate <=> 3-Methyl-2-oxobutanoic acid + L-Glutamate (R01214, EC 2.6.1.42). Catalysed by branched-chain amino acid aminotransferase: TAMA11512_14110.
  GTP => (8S)-3',8-Cyclo-7,8-dihydroguanosine 5'-triphosphate. GTP + S-Adenosyl-L-methionine + Reduced acceptor <=> (8S)-3',8-Cyclo-7,8-dihydroguanosine 5'-triphosphate + 5'-Deoxyadenosine + L-Methionine + Acceptor (R09394, EC 4.1.99.22). Catalysed by GTP 3',8-cyclase: moaA (TAMA11512_08450).
  (8S)-3',8-Cyclo-7,8-dihydroguanosine 5'-triphosphate => Precursor Z. (8S)-3',8-Cyclo-7,8-dihydroguanosine 5'-triphosphate + H2O <=> Precursor Z + Diphosphate (R11372, EC 4.6.1.17). Catalysed by cyclic pyranopterin monophosphate synthase: moaC (TAMA11512_08440).
  Adenylated molybdopterin => Molybdoenzyme molybdenum cofactor. Adenylated molybdopterin + Molybdate <=> Molybdoenzyme molybdenum cofactor + AMP + H2O (R09735, EC 2.10.1.1). Catalysed by molybdopterin molybdotransferase: TAMA11512_08430.
  GTP => 7,8-Dihydroneopterin 3'-triphosphate. GTP + H2O <=> 7,8-Dihydroneopterin 3'-triphosphate + Formate (R00424, EC 3.5.4.16). Catalysed by GTP cyclohydrolase IA: folE (TAMA11512_19090); GTP cyclohydrolase IB: folE2 (TAMA11512_08340).
  7,8-Dihydroneopterin 3'-triphosphate => 6-Pyruvoyltetrahydropterin. 7,8-Dihydroneopterin 3'-triphosphate <=> 6-Pyruvoyltetrahydropterin + Triphosphate (R04286, EC 4.2.3.12). Catalysed by 6-pyruvoyltetrahydropterin/6-carboxytetrahydropterin synthase: queD (TAMA11512_10800).
  4-Methyl-5-(2-phosphooxyethyl)thiazole + 4-Amino-5-hydroxymethyl-2-methylpyrimidine diphosphate => Thiamin monophosphate. 4-Amino-5-hydroxymethyl-2-methylpyrimidine diphosphate + 4-Methyl-5-(2-phosphooxyethyl)thiazole <=> Diphosphate + Thiamin monophosphate (R03223, EC 2.5.1.3). Catalysed by thiamine-phosphate pyrophosphorylase: TAMA11512_03750; hydroxymethylpyrimidine kinase / phosphomethylpyrimidine kinase / thiamine-phosphate diphosphorylase: thiD.
  NAD+ => NADP+. ATP + NAD+ <=> ADP + NADP+ (R00104, EC 2.7.1.23). Catalysed by NAD+ kinase: TAMA11512_12690.
  Tetrahydrofolate <=> THF-L-glutamate. ATP + Tetrahydrofolate + L-Glutamate <=> ADP + Orthophosphate + THF-L-glutamate (R00942, EC 6.3.2.17). Catalysed by dihydrofolate synthase / folylpolyglutamate synthase: TAMA11512_21030.
  4-Amino-5-hydroxymethyl-2-methylpyrimidine => 4-Amino-2-methyl-5-(phosphooxymethyl)pyrimidine. ATP + 4-Amino-5-hydroxymethyl-2-methylpyrimidine <=> ADP + 4-Amino-2-methyl-5-(phosphooxymethyl)pyrimidine (R03471, EC 2.7.1.49). Catalysed by hydroxymethylpyrimidine kinase / phosphomethylpyrimidine kinase / thiamine-phosphate diphosphorylase: thiD.
  5-(2-Hydroxyethyl)-4-methylthiazole => 4-Methyl-5-(2-phosphooxyethyl)thiazole. ATP + 5-(2-Hydroxyethyl)-4-methylthiazole <=> ADP + 4-Methyl-5-(2-phosphooxyethyl)thiazole (R04448, EC 2.7.1.50). Catalysed by hydroxyethylthiazole kinase: thiM (TAMA11512_20760).
  Pyridoxal <=> Pyridoxal phosphate. ATP + Pyridoxal <=> ADP + Pyridoxal phosphate (R00174, EC 2.7.1.35). Catalysed by pyridoxine kinase: TAMA11512_03630.
  L-Methionine => S-Adenosyl-L-methionine. Orthophosphate + Diphosphate + S-Adenosyl-L-methionine <=> ATP + L-Methionine + H2O (R00177, EC 2.5.1.6). Catalysed by S-adenosylmethionine synthetase: metK (TAMA11512_13720).
  Nicotinate => Nicotinate D-ribonucleotide. Nicotinate D-ribonucleotide + Diphosphate + ADP + Orthophosphate <=> Nicotinate + 5-Phospho-alpha-D-ribose 1-diphosphate + ATP + H2O + H+ (R01724, EC 6.3.4.21). Catalysed by nicotinate phosphoribosyltransferase: TAMA11512_22530.
  Cob(I)alamin => Cobamide coenzyme. ATP + Cob(I)alamin <=> Triphosphate + Cobamide coenzyme (R01492, EC 2.5.1.17). Catalysed by cob(I)alamin adenosyltransferase: TAMA11512_14510; cob(I)alamin adenosyltransferase: cobO_1, cobO_2.
  Pyridoxine <=> Pyridoxine phosphate. ATP + Pyridoxine <=> ADP + Pyridoxine phosphate (R01909, EC 2.7.1.35). Catalysed by pyridoxine kinase: TAMA11512_03630.
  THF-polyglutamate <=> THF-polyglutamate. ATP + THF-polyglutamate(n) + L-Glutamate <=> ADP + Orthophosphate + THF-polyglutamate(n+1) (R04241, EC 6.3.2.17). Catalysed by dihydrofolate synthase / folylpolyglutamate synthase: TAMA11512_21030.

Other genes on the map:
  folK (TAMA11512_19060): (GenBank) 2-amino-4-hydroxy-6-hydroxymethyldihydropteridine diphosphokinase [K00950; EC 2.7.6.3]

Name of this pathway: Biosynthesis of cofactors - Selenomonas sp. TAMA-11512
KEGG pathway selm01240
Class: Pathway map

Modules complete in this genome:
  Adenine ribonucleotide biosynthesis, IMP => ADP,ATP (M00049)
  Pyrimidine ribonucleotide biosynthesis, UMP => UDP/UTP,CDP/CTP (M00052)
  C1-unit interconversion, prokaryotes (M00140)
  Coenzyme A biosynthesis, pantothenate => CoA (M00120)
  Heme biosynthesis, archaea, siroheme => heme (M00847)
  Cobalamin biosynthesis, anaerobic, uroporphyrinogen III => sirohydrochlorin => cobyrinate a,c-diamide (M00924)
